One subsystem of EMBL GEMs Staphylococcus pettenkoferi FDAARGOS 288, a genome-scale metabolic model of Staphylococcus pettenkoferi FDAARGOS 288: 4 reactions and 3 genes.
The model file names no subsystems; reactions are grouped by the subsystem or pathway that their identifiers have in BiGG, VMH, KEGG or MetaCyc, so a group may be only a fragment of its pathway.

- ATP + Formate + 5,6,7,8-Tetrahydrofolate => 10-Formyltetrahydrofolate + ADP + Phosphate in the cytosol. Formate-tetrahydrofolate ligase (EC 6.3.4.3), encoded by folD.
- H2O + 5,10-Methenyltetrahydrofolate <=> 10-Formyltetrahydrofolate + H+ in the cytosol. Methenyltetrahydrofolate cyclohydrolase (EC 3.5.4.9), encoded by WP_088606325.1.
- Glycolaldehyde + H2O + NAD+ => Glycolate + 2 H+ + NADH in the cytosol. Glycolaldehyde dehydrogenase (EC 1.2.1.21), encoded by WP_002471432.1.
- 5,10-Methylenetetrahydrofolate + NADP+ <=> 5,10-Methenyltetrahydrofolate + NADPH in the cytosol. Methylenetetrahydrofolate dehydrogenase (NADP) (EC 1.5.1.5), encoded by folD.

Genes: folD, WP_002471432.1, WP_088606325.1

Subsystem: Folate Metabolism